Pathway: Nucleotide excision repair - Burkholderia oklahomensis C6786
KEGG pathway boc03420
Organism: Burkholderia oklahomensis C6786 (Prokaryotes > Bacteria > Betaproteobacteria > Burkholderia)
Projected from a reference pathway through KEGG orthologs, so not all of it need apply to this organism.
Class: Genetic Information Processing > Replication and repair

Genes
mfd (BG90_3059): transcription-repair coupling factor [K03723; EC 5.6.2.4]
uvrA (BG90_1041): excinuclease ABC subunit A [K03701]
uvrB (BG90_6130): excinuclease ABC subunit B [K03702]
uvrC (BG90_2673): excinuclease ABC subunit C [K03703]
BG90_3639: hypothetical protein [K03657; EC 5.6.2.4]
polA (BG90_4620): DNA polymerase I [K02335; EC 2.7.7.7]
ligA (BG90_2972): DNA ligase, NAD-dependent [K01972; EC 6.5.1.2]
BG90_5568: DEAD_2 family protein [K10844; EC 5.6.2.3]
